Folate Biosynthesis in an organism or community that the file does not name
Subsystem of Opt171101_1.gapfilled (migp11/consistency-analysis), a genome-scale metabolic model of an organism or community that the file does not name. It holds 13 reactions and 9 genes.

1. 2-Amino-4-hydroxy-6-(erythro-1,2,3-trihydroxypropyl) (rxn03167), EC 3.1.3.1
   3 H2O + 7,8-Dihydroneopterin 3'-triphosphate -> 3 H+ + Dihydroneopterin + 3 Phosphate  (cytosol)
   Genes: GAPFILLING

2. 2-Amino-4-hydroxy-6-(D-erythro-1,2,3-trihydroxypropyl)-7,8- (rxn02504), EC 4.1.2.25
   Dihydroneopterin -> 6-hydroxymethyl dihydropterin + Glycolaldehyde  (cytosol)
   Genes: peg.269

3. ATP:2-amino-4-hydroxy-6-hydroxymethyl-7,8-dihydropteridine (rxn02503), EC 2.7.6.3
   ATP + 6-hydroxymethyl dihydropterin -> AMP + 2-Amino-4-hydroxy-6-hydroxymethyl-7-8-dihydropteridinediphosphate  (cytosol)
   Genes: peg.269

4. 2-Amino-4-hydroxy-6-hydroxymethyl-7,8-dihydropteridine- (rxn02201), EC 2.5.1.15
   ABEE + 2-Amino-4-hydroxy-6-hydroxymethyl-7-8-dihydropteridinediphosphate -> Dihydropteroate + PPi  (cytosol)
   Genes: peg.266

5. 7,8-dihydropteroate:L-glutamate ligase (ADP-forming) (rxn01603), EC 6.3.2.12, 6.3.2.17
   DL-Glutaminic acid + ATP + Dihydropteroate -> Dihydrofolate + ADP + Phosphate + H+  (cytosol)
   Genes: peg.267

6. Dihydrofolate:NADP+ oxidoreductase (rxn01602), EC 1.5.1.3
   NADP + Dihydrofolate <-> Folate + H+ + NADPH  (cytosol)
   Genes: peg.1428

7. 5,6,7,8-Tetrahydrofolate:NADP+ oxidoreductase (rxn00686), EC 1.5.1.3
   Dihydrofolate + NADPH + H+ -> Tetrahydrofolate + NADP  (cytosol)
   Genes: peg.1428

8. Formate:tetrahydrofolate ligase (ADP-forming) (rxn00690), EC 6.3.4.3
   Tetrahydrofolate + Formate + ATP <-> 10-Formyltetrahydrofolate + ADP + Phosphate  (cytosol)
   Genes: peg.2115

9. 5,10-Methylenetetrahydrofolate:glycine hydroxymethyltransferase (rxn00692), EC 2.1.2.1
   Glycine + H2O + 5-10-Methylenetetrahydrofolate <-> Tetrahydrofolate + DL-Serine_C3H7NO3  (cytosol)
   Genes: peg.928

10. 2-Amino-4-hydroxy-6-hydroxymethyl-7,8-dihydropteridine:4- (rxn02200), EC 2.5.1.15
   ABEE + 6-hydroxymethyl dihydropterin <-> H2O + Dihydropteroate  (cytosol)
   Genes: peg.266

11. chorismate:L-glutamine aminotransferase (rxn01257), EC 2.6.1.85
   L-Glutamine + Chorismate -> ADC + DL-Glutaminic acid  (cytosol)
   Genes: (peg.1634) or (peg.582)

12. 4-amino-4-deoxychorismate pyruvate-lyase (rxn03841), EC 4.1.3.38
   ADC -> Pyruvate + ABEE + H+  (cytosol)
   Genes: peg.582

13. 5,10-methylenetetrahydrofolate:NADP+ oxidoreductase (rxn00907), EC 1.5.1.5
   NADP + 5-10-Methylenetetrahydrofolate <-> NADPH + 5-10-Methenyltetrahydrofolate  (cytosol)
   Genes: peg.2115

Genes: peg.269, peg.267, peg.1428, peg.266, GAPFILLING, peg.2115, peg.928, peg.1634, peg.582